One subsystem of Fischerella-sp-NIES-3754 (paromita98/RECONSTRUCTION-OF-GENOME-SCALE-METABOLIC-MODEL), a genome-scale metabolic model of an organism or community that the file does not name: 61 reactions and 9 genes.

1. 2,5-dioxopentanoate:NADP+ 5-oxidoreductase, EC 1.2.1.26
   H2O + NADP + 2,5-Dioxopentanoate ⇌ 2 H+ + 2-Oxoglutarate + NADPH  (cytosol)
   Genes: NZ_AP017305_1_109127_107763 or NZ_AP017305_1_1502088_1500733 or NZ_AP017305_1_2874646_2876088 or NZ_AP017305_1_5547849_5546341 or NZ_AP017305_1_5583304_5581871
   KEGG R00264; MetaNetX MNXR106443

2. Acetaldehyde:NAD+ oxidoreductase, EC 1.2.1.3, 1.1.1.70
   H2O + NAD + Acetaldehyde → 2 H+ + NADH + Acetate  (cytosol)
   Genes: NZ_AP017305_1_109127_107772 or NZ_AP017305_1_1502088_1500733 or NZ_AP017305_1_2874649_2876100 or NZ_AP017305_1_5547849_5546341 or NZ_AP017305_1_5583298_5581862
   KEGG R00710; MetaNetX MNXR95749

3. 3-aminopropanal:NAD+ oxidoreductase, EC 1.2.1.3, 1.1.1.70
   2 H+ + NADH + beta-Alanine ⇌ H2O + NAD + 3-Aminopropanal  (cytosol)
   Genes: NZ_AP017305_1_109127_107772 or NZ_AP017305_1_1502088_1500733 or NZ_AP017305_1_2874649_2876100 or NZ_AP017305_1_5547849_5546341 or NZ_AP017305_1_5583298_5581862
   KEGG R00904; MetaNetX MNXR95748

4. Butanoate:CoA ligase (AMP-forming), EC 6.2.1.3
   ATP + CoA + Butyrate → PPi + H+ + AMP + Butyryl-CoA  (cytosol)
   KEGG R01176; MetaNetX MNXR106852

5. Palmitate:CoA ligase (AMP-forming), EC 6.2.1.3
   ATP + CoA + Palmitate → PPi + H+ + AMP + Palmitoyl-CoA  (cytosol)
   KEGG R01280; MetaNetX MNXR99153

6. N-Acylsphingosine amidohydrolase, EC 3.5.1.23
   H2O + Ceramide → Carboxylic acid + Sphingoid  (cytosol)
   KEGG R01493, R01494; MetaNetX MNXR107026

7. ATP:sphingosine 1-phosphotransferase, EC 2.7.1.91
   ATP + Sphingoid → ADP + Sphingosine 1-phosphate  (cytosol)
   KEGG R01926; MetaNetX MNXR107234

8. D-Glyceraldehyde:NAD+ oxidoreductase, EC 1.2.1.3, 1.1.1.70
   H2O + NAD + D-Glyceraldehyde → 2 H+ + NADH + Glycerate  (cytosol)
   Genes: NZ_AP017305_1_109127_107772 or NZ_AP017305_1_1502088_1500733 or NZ_AP017305_1_2874649_2876100 or NZ_AP017305_1_5547849_5546341 or NZ_AP017305_1_5583304_5581871
   KEGG R01752; MetaNetX MNXR100310

9. 4-Aminobutyraldehyde:NAD+ oxidoreductase, EC 1.2.1.3, 1.1.1.70
   H2O + NADP + 4-Aminobutanal → 2 H+ + NADPH + GABA  (cytosol)
   Genes: NZ_AP017305_1_109127_107772 or NZ_AP017305_1_1502088_1500733 or NZ_AP017305_1_2874649_2876100 or NZ_AP017305_1_5547849_5546341 or NZ_AP017305_1_5583304_5581871
   KEGG R01986; MetaNetX MNXR94991

10. 4-aminobutanal:NAD+ 1-oxidoreductase, EC 1.2.1.3, 1.1.1.70
   H2O + NAD + 4-Aminobutanal → 2 H+ + NADH + GABA  (cytosol)
   Genes: NZ_AP017305_1_109127_107772 or NZ_AP017305_1_1502088_1500733 or NZ_AP017305_1_2874649_2876100 or NZ_AP017305_1_5547849_5546341 or NZ_AP017305_1_5583304_5581871
   KEGG R02549; MetaNetX MNXR95191

11. Indole-3-acetaldehyde:NAD+ oxidoreductase, EC 1.2.1.3, 1.1.1.70
   H2O + NAD + Indoleacetaldehyde ⇌ 2 H+ + NADH + Indoleacetate  (cytosol)
   Genes: NZ_AP017305_1_109127_107772 or NZ_AP017305_1_1502088_1500733 or NZ_AP017305_1_2874649_2876100 or NZ_AP017305_1_5547849_5546341 or NZ_AP017305_1_5583304_5581871
   KEGG R02678; MetaNetX MNXR95744

12. 2-Propyn-1-al:NAD+ oxidoreductase, EC 1.2.1.3, 1.1.1.70
   H2O + NAD + 2-Propyn-1-al ⇌ 2 H+ + NADH + Propynoate  (cytosol)
   Genes: NZ_AP017305_1_109127_107772 or NZ_AP017305_1_1502088_1500733 or NZ_AP017305_1_2874649_2876100 or NZ_AP017305_1_5547849_5546341 or NZ_AP017305_1_5583304_5581871
   KEGG R02940; MetaNetX MNXR107839

13. D-Glucuronolactone:NAD+ oxidoreductase, EC 1.2.1.3, 1.1.1.70
   2 H2O + NAD + Glucurone → 3 H+ + NADH + D-Glucarate  (cytosol)
   Genes: NZ_AP017305_1_109127_107772 or NZ_AP017305_1_1502088_1500733 or NZ_AP017305_1_2874649_2876100 or NZ_AP017305_1_5547849_5546341 or NZ_AP017305_1_5583304_5581871
   KEGG R02957; MetaNetX MNXR95753

14. 4-Trimethylammoniobutanal:NAD+ 1-oxidoreductase, EC 1.2.1.3, 1.1.1.70
   H2O + NAD + 4-Trimethylammoniobutanal ⇌ 2 H+ + NADH + gamma-butyrobetaine  (cytosol)
   Genes: NZ_AP017305_1_109127_107763 or NZ_AP017305_1_1502088_1500733 or NZ_AP017305_1_2874649_2876100 or NZ_AP017305_1_5547849_5546341 or NZ_AP017305_1_5583298_5581862
   KEGG R03283; MetaNetX MNXR108074

15. 3,4-Dihydroxyphenylacetaldehyde:NAD+ oxidoreductase, EC 1.2.1.3, 1.1.1.70
   H2O + NAD + Protocatechuatealdehyde ⇌ 2 H+ + NADH + Homoprotocatechuate  (cytosol)
   Genes: NZ_AP017305_1_109127_107772 or NZ_AP017305_1_1502088_1500733 or NZ_AP017305_1_2874649_2876100 or NZ_AP017305_1_5547849_5546341 or NZ_AP017305_1_5583292_5581853
   KEGG R03300; MetaNetX MNXR94831

16. (S)-Methylmalonate semialdehyde:NAD+ oxidoreductase, EC 1.2.1.3, 1.1.1.70
   H2O + NAD + 3-Oxo-2-methylpropanoate ⇌ 2 H+ + NADH + Methylmalonate  (cytosol)
   Genes: NZ_AP017305_1_109127_107772 or NZ_AP017305_1_1502088_1500733 or NZ_AP017305_1_2874649_2876100 or NZ_AP017305_1_5547849_5546341 or NZ_AP017305_1_5583304_5581871

17. Imidazole acetaldehyde:NAD+ oxidoreductase, EC 1.2.1.3, 1.1.1.70
   H2O + NAD + Imidazole acetaldehyde ⇌ 2 H+ + NADH + 4-Imidazoleacetate  (cytosol)
   Genes: NZ_AP017305_1_109127_107772 or NZ_AP017305_1_1502088_1500733 or NZ_AP017305_1_2874649_2876100 or NZ_AP017305_1_5547849_5546341 or NZ_AP017305_1_5583304_5581871
   KEGG R04065; MetaNetX MNXR95745

18. 3alpha,7alpha-Dihydroxy-5beta-cholestan-26-al:NAD+ oxidoreductase, EC 1.2.1.3, 1.1.1.70
   H2O + NAD + 3alpha,7alpha-Dihydroxy-5beta-cholestan-26-al ⇌ 2 H+ + NADH + 3alpha,7alpha-Dihydroxy-5beta-cholestanate  (cytosol)
   Genes: NZ_AP017305_1_109127_107772 or NZ_AP017305_1_1502088_1500733 or NZ_AP017305_1_2874649_2876100 or NZ_AP017305_1_5547849_5546341 or NZ_AP017305_1_5583304_5581871
   KEGG R04506; MetaNetX MNXR108934

19. 3,4-Dihydroxymandelaldehyde:NAD+ oxidoreductase, EC 1.2.1.3, 1.1.1.70
   H2O + NAD + 3,4-Dihydroxymandelaldehyde ⇌ 2 H+ + NADH + Dihydroxymandelic acid  (cytosol)
   Genes: NZ_AP017305_1_109127_107772 or NZ_AP017305_1_1502088_1500733 or NZ_AP017305_1_2874649_2876100 or NZ_AP017305_1_5547849_5546341 or NZ_AP017305_1_5583298_5581862
   KEGG R04882; MetaNetX MNXR109188

20. 3-Methoxy-4-hydroxyphenylglycolaldehyde:NAD+ oxidoreductase, EC 1.2.1.3, 1.1.1.70
   H2O + NAD + 3-Methoxy-4-hydroxyphenylglycolaldehyde ⇌ 2 H+ + NADH + Vanillylmandelic acid  (cytosol)
   Genes: NZ_AP017305_1_109127_107772 or NZ_AP017305_1_1502088_1500733 or NZ_AP017305_1_2874649_2876100 or NZ_AP017305_1_5547849_5546341 or NZ_AP017305_1_5583298_5581862
   KEGG R04891; MetaNetX MNXR109196

21. 5-Hydroxyindoleacetaldehyde:NAD+ oxidoreductase, EC 1.2.1.3, 1.1.1.70
   H2O + NAD + 5-Hydroxyindoleacetaldehyde ⇌ 2 H+ + NADH + 5-Hydroxyindoleacetate  (cytosol)
   Genes: NZ_AP017305_1_109127_107772 or NZ_AP017305_1_1502088_1500733 or NZ_AP017305_1_2874649_2876100 or NZ_AP017305_1_5547849_5546341 or NZ_AP017305_1_5583304_5581871
   KEGG R04903; MetaNetX MNXR109205

22. N4-Acetylaminobutanal:NAD+ oxidoreductase, EC 1.2.1.3, 1.1.1.70
   H2O + NAD + N4-Acetylaminobutanal ⇌ 2 H+ + NADH + 4-Acetamidobutanoate  (cytosol)
   Genes: NZ_AP017305_1_109127_107772 or NZ_AP017305_1_1502088_1500733 or NZ_AP017305_1_2874649_2876100 or NZ_AP017305_1_5547849_5546341 or NZ_AP017305_1_5583304_5581871
   KEGG R05050; MetaNetX MNXR101805

23. Chloroacetaldehyde:NAD+ oxidoreductase, EC 1.2.1.3, 1.1.1.70
   H2O + NAD + 2-Chloroethanal ⇌ 2 H+ + NADH + Chloroacetic acid  (cytosol)
   Genes: NZ_AP017305_1_109127_107772 or NZ_AP017305_1_1502088_1500733 or NZ_AP017305_1_2874649_2876100 or NZ_AP017305_1_5547849_5546341 or NZ_AP017305_1_5583304_5581871
   KEGG R05286; MetaNetX MNXR109457

24. Aldehyde:NAD+ oxidoreductase, EC 1.2.1.3, 1.1.1.70
   H2O + NAD + Perillaldehyde ⇌ 2 H+ + NADH + Perillic acid  (cytosol)
   Genes: NZ_AP017305_1_109127_107772 or NZ_AP017305_1_1502088_1500733 or NZ_AP017305_1_2874649_2876100 or NZ_AP017305_1_5547849_5546341 or NZ_AP017305_1_5583304_5581871
   KEGG R06366; MetaNetX MNXR110183

25. N-acylsphingosine amidohydrolase, EC 3.5.1.23
   H2O + Dihydroceramide → Carboxylic acid + Sphinganine  (cytosol)
   KEGG R06518; MetaNetX MNXR110316

26. ATP:sphinganine 1-phosphotransferase, EC 2.7.1.91
   ATP + Sphinganine → H+ + ADP + Sphinganine 1-phosphate  (cytosol)
   KEGG R02976; MetaNetX MNXR104439

27. Phytoceramide amidohydrolase, EC 3.5.1.23
   H2O + Ceramide II → Carboxylic acid + Phytosphingosine  (cytosol)
   KEGG R06528; MetaNetX MNXR110324

28. FACOAL140(ISO), EC 6.2.1.3
   ATP + CoA + fa1 → PPi + AMP + fa1coa  (cytosol)

29. FACOAL150(anteiso), EC 6.2.1.3
   ATP + CoA + fa4 → PPi + AMP + fa4coa  (cytosol)

30. FACOAL150(ISO), EC 6.2.1.3
   ATP + CoA + fa3 → PPi + AMP + fa3coa  (cytosol)

31. FACOAL160(ISO), EC 6.2.1.3
   ATP + CoA + fa6 → PPi + AMP + fa6coa  (cytosol)

32. FACOAL170(anteiso), EC 6.2.1.3
   ATP + CoA + fa12 → PPi + AMP + fa12coa  (cytosol)

33. FACOAL170(ISO), EC 6.2.1.3
   ATP + CoA + fa11 → PPi + AMP + fa11coa  (cytosol)

34. acyl-coenzyme A ligase, EC 6.2.1.3
   ATP + CoA + Myristic acid → PPi + H+ + AMP + Myristoyl-CoA  (cytosol)

35. fatty-acid-CoA ligase (decanoate transport via vectoral Co-A coupling), EC 6.2.1.3
   ATP [cytosol] + CoA [cytosol] + H+ [extracellular space] + Decanoate [extracellular space] → PPi [cytosol] + 2 H+ [cytosol] + AMP [cytosol] + Decanoyl-CoA [cytosol]

36. fatty-acid-CoA ligase (dodecanoate transport via vectoral Co-A coupling), EC 6.2.1.3
   ATP [cytosol] + CoA [cytosol] + H+ [extracellular space] + ddca [extracellular space] → PPi [cytosol] + 2 H+ [cytosol] + AMP [cytosol] + Lauroyl-CoA [cytosol]

37. fatty-acid-CoA ligase (tetradecanoate transport via vectoral Co-A coupling), EC 6.2.1.3
   ATP [cytosol] + CoA [cytosol] + H+ [extracellular space] + Myristic acid [extracellular space] → PPi [cytosol] + 2 H+ [cytosol] + AMP [cytosol] + Myristoyl-CoA [cytosol]

38. fatty-acid-CoA ligase (tetradecenoate transport via vectoral Co-A coupling), EC 6.2.1.3
   ATP [cytosol] + CoA [cytosol] + H+ [extracellular space] + tetradecenoate [extracellular space] → PPi [cytosol] + H+ [cytosol] + AMP [cytosol] + Tetradecenoyl-CoA [cytosol]

39. fatty-acid-CoA ligase (hexadecanoate transport via vectoral Co-A coupling), EC 6.2.1.3
   ATP [cytosol] + CoA [cytosol] + H+ [extracellular space] + Palmitate [extracellular space] → PPi [cytosol] + 2 H+ [cytosol] + AMP [cytosol] + Palmitoyl-CoA [cytosol]

40. fatty-acid-CoA ligase (hexadecenoate transport via vectoral Co-A coupling), EC 6.2.1.3
   ATP [cytosol] + CoA [cytosol] + H+ [extracellular space] + hexadecenoate [extracellular space] → PPi [cytosol] + H+ [cytosol] + AMP [cytosol] + Hexadecenoyl-CoA [cytosol]

41. fatty-acid-CoA ligase (octadecanoate transport via vectoral Co-A coupling), EC 6.2.1.3
   ATP [cytosol] + CoA [cytosol] + H+ [extracellular space] + ocdca [extracellular space] → PPi [cytosol] + 2 H+ [cytosol] + AMP [cytosol] + strcoa [cytosol]

42. fatty-acid-CoA ligase (octadecenoate transport via vectoral Co-A coupling), EC 6.2.1.3
   ATP [cytosol] + CoA [cytosol] + H+ [extracellular space] + octadecenoate [extracellular space] → PPi [cytosol] + H+ [cytosol] + AMP [cytosol] + Octadecenoyl-CoA [cytosol]

43. fatty-acid-CoA ligase (hexanoate transport via vectoral Co-A coupling), EC 6.2.1.3
   ATP [cytosol] + CoA [cytosol] + H+ [extracellular space] + Hexanoate [extracellular space] → PPi [cytosol] + 2 H+ [cytosol] + AMP [cytosol] + Hexanoyl-CoA [cytosol]

44. fatty-acid-CoA ligase (octanoate transport via vectoral Co-A coupling), EC 6.2.1.3
   ATP [cytosol] + CoA [cytosol] + H+ [extracellular space] + octanoate [extracellular space] → PPi [cytosol] + 2 H+ [cytosol] + AMP [cytosol] + Octanoyl-CoA [cytosol]

45. fatty-acid--CoA ligase (octadecynoate), EC 6.2.1.3
   ATP + CoA + octadecynoate → PPi + AMP + Octadecynoyl-CoA  (cytosol)

46. acyl-coenzyme A ligase, EC 6.2.1.3
   ATP + CoA + ocdca → PPi + H+ + AMP + strcoa  (cytosol)
   MetaNetX MNXR99164

47. acyl-coenzyme A ligase, EC 6.2.1.3
   ATP + CoA + ddca → PPi + H+ + AMP + Lauroyl-CoA  (cytosol)
   MetaNetX MNXR120051

48. fatty-acid--CoA ligase (decanoate), peroxisomal, EC 6.2.1.3
   ATP + CoA + Decanoate → PPi + H+ + AMP + Decanoyl-CoA  (cytosol)
   MetaNetX MNXR118203

49. 1-octanal dehydrogenase (NAD+), EC 1.2.1.3, 1.1.1.70
   H2O + NAD + octanal ⇌ 2 H+ + NADH + octanoate  (cytosol)
   Genes: NZ_AP017305_1_109127_107772 or NZ_AP017305_1_1502088_1500733 or NZ_AP017305_1_2874649_2876100 or NZ_AP017305_1_5547849_5546341 or NZ_AP017305_1_5583304_5581871
   MetaNetX MNXR95760

50. octanoyl-CoA ligase, EC 6.2.1.3
   ATP + CoA + octanoate → PPi + H+ + AMP + Octanoyl-CoA  (cytosol)
   MetaNetX MNXR99205

51. fatty aldehyde dehydrogenase, EC 1.2.1.3, 1.1.1.70
   H2O + NAD + 1-Octanal ⇌ 2 H+ + NADH + octanoate  (cytosol)
   Genes: NZ_AP017305_1_109127_107772 or NZ_AP017305_1_1502088_1500733 or NZ_AP017305_1_2874649_2876100 or NZ_AP017305_1_5547849_5546341 or NZ_AP017305_1_5583304_5581871

52. fatty-acid--CoA ligase (Iso-C16:1), EC 6.2.1.3
   ATP + CoA + Fatty acid (Iso-C16:1) ⇌ PPi + H+ + AMP + Iso-C16:1 CoA  (cytosol)

53. fatty-acid--CoA ligase (anteiso-C17:1), EC 6.2.1.3
   ATP + CoA + Fatty acid (Anteiso-C17:1) ⇌ PPi + H+ + AMP + Anteiso-C17:1 CoA  (cytosol)

54. fatty-acid--CoA ligase (Iso-C17:1), EC 6.2.1.3
   ATP + CoA + Fatty acid (Iso-C17:1) ⇌ PPi + H+ + AMP + Iso-C17:1 CoA  (cytosol)

55. fatty-acid--CoA ligase (Iso-C14:0), EC 6.2.1.3
   ATP + CoA + fa1 → PPi + AMP + Iso-C14:0 CoA  (cytosol)

56. fatty-acid--CoA ligase (anteiso-C15:0), EC 6.2.1.3
   ATP + CoA + fa4 → PPi + AMP + Anteiso-C15:0 CoA  (cytosol)

57. fatty-acid--CoA ligase (Iso-C15:0), EC 6.2.1.3
   ATP + CoA + fa3 → PPi + AMP + Iso-C15:0 CoA  (cytosol)

58. fatty-acid--CoA ligase (Iso-C16:0), EC 6.2.1.3
   ATP + CoA + fa6 → PPi + AMP + Iso-C16:0 CoA  (cytosol)

59. fatty-acid--CoA ligase (Iso-C17:0), EC 6.2.1.3
   ATP + CoA + fa11 → PPi + AMP + Iso-C17:0 CoA  (cytosol)

60. acyl coa transferase (c18:1(c9)), EC 6.2.1.3
   ATP + CoA + Oleate → PPi + H+ + AMP + cis-octadec-9-enoyl-coa  (cytosol)
   MetaNetX MNXR122919

61. 3-Butyn-1-al:NAD+ oxidoreductase, EC 1.2.1.3, 1.1.1.70
   H2O + NAD + 3-Butyn-1-al ⇌ 2 H+ + NADH + 3-Butynoate  (cytosol)
   Genes: NZ_AP017305_1_109127_107772 or NZ_AP017305_1_1502088_1500733 or NZ_AP017305_1_2874649_2876100 or NZ_AP017305_1_5547849_5546341 or NZ_AP017305_1_5583304_5581871

Genes: NZ_AP017305_1_109127_107763, NZ_AP017305_1_1502088_1500733, NZ_AP017305_1_2874646_2876088, NZ_AP017305_1_5547849_5546341, NZ_AP017305_1_5583304_5581871, NZ_AP017305_1_109127_107772, NZ_AP017305_1_2874649_2876100, NZ_AP017305_1_5583298_5581862, NZ_AP017305_1_5583292_5581853

Subsystem: ceramide and sphingolipid recycling and degradation (yeast)